# Cardiolipin Biosynthesis CL(10:0/i-19:0/i-20:0/22:0) (SMP0605787)

Organism: Rattus norvegicus
Category: Metabolite Pathway / Metabolic
Propagated by homology from SMP0182262

## Description
Cardiolipin (CL) is an important component of the inner mitochondrial membrane where it constitutes about 20% of the total lipid composition. It is essential for the optimal function of numerous enzymes that are involved in mitochondrial energy metabolism (Wikipedia). Cardiolipin biosynthesis occurs mainly in the mitochondria, but there also exists an alternative synthesis route for CDP-diacylglycerol that takes place in the endoplasmic reticulum. This second route may supplement this pathway. All membrane-localized enzymes are coloured dark green in the image. First, dihydroxyacetone phosphate (or glycerone phosphate) from glycolysis is used by the cytosolic enzyme glycerol-3-phosphate dehydrogenase [NAD(+)] to synthesize sn-glycerol 3-phosphate. Second, the mitochondrial outer membrane enzyme glycerol-3-phosphate acyltransferase esterifies an acyl-group to the sn-1 position of sn-glycerol 3-phosphate to form 1-acyl-sn-glycerol 3-phosphate (lysophosphatidic acid or LPA). Third, the enzyme 1-acyl-sn-glycerol-3-phosphate acyltransferase converts LPA into phosphatidic acid (PA or 1,2-diacyl-sn-glycerol 3-phosphate) by esterifying an acyl-group to the sn-2 position of the glycerol backbone. PA is then transferred to the inner mitochondrial membrane to continue cardiolipin synthesis. Fourth, magnesium-dependent phosphatidate cytidylyltransferase catalyzes the conversion of PA into CDP-diacylglycerol. Fifth, CDP-diacylglycerol--glycerol-3-phosphate 3-phosphatidyltransferase synthesizes phosphatidylglycerophosphate (PGP). Sixth, phosphatidylglycerophosphatase and protein-tyrosine phosphatase dephosphorylates PGP to form phosphatidylglycerol (PG). Last, cardiolipin synthase catalyzes the synthesis of cardiolipin by transferring a phosphatidyl group from a second CDP-diacylglycerol to PG. It requires a divalent metal cation cofactor.

## References
PMID 15057822, PMID 22673903, PMID 15489334, PMID 15632090